Lactobacillus rhamnosus strain 116 (Tjmoutinho/Lactobacillus): Glyoxylate and dicarboxylate metabolism
Organism: Lacticaseibacillus rhamnosus
8 reactions and 11 genes.
The model file names no subsystems; reactions are grouped by the subsystem or pathway that their identifiers have in BiGG, VMH, KEGG or MetaCyc, so a group may be only a fragment of its pathway.

- NAD + Glycerate <-> NADH + H+ + Tartronate semialdehyde in the cytosol. (R)-Glycerate:NAD+ oxidoreductase (EC 1.1.1.60), encoded by 47715__SBML_DOTWSBML_DOT__peg_._2166 or 47715__SBML_DOTWSBML_DOT__peg_._2166.
- NADP + Glycerate <-> NADPH + H+ + Tartronate semialdehyde in the cytosol. (R)-Glycerate:NADP+ oxidoreductase (EC 1.1.1.60), encoded by 47715__SBML_DOTWSBML_DOT__peg_._2166 or 47715__SBML_DOTWSBML_DOT__peg_._2166.
- NAD + Glycine + Tetrahydrofolate <-> NADH + CO2 + NH3 + 5-10-Methylenetetrahydrofolate in the cytosol. glycine synthase (EC 1.4.4.2, 1.8.1.4, 2.1.2.10), encoded by 47715__SBML_DOTWSBML_DOT__peg_._1977.
- 4-Hydroxy-2-oxoglutarate <-> Pyruvate + Glyoxalate in the cytosol. 4-hydroxy-2-oxoglutarate glyoxylate-lyase (pyruvate-forming) (EC 4.1.3.16, 4.1.3.42), encoded by ((47715__SBML_DOTWSBML_DOT__peg_._1035 or 47715__SBML_DOTWSBML_DOT__peg_._1076 or 47715__SBML_DOTWSBML_DOT__peg_._1077 or 47715__SBML_DOTWSBML_DOT__peg_._2671 or 47715__SBML_DOTWSBML_DOT__peg_._2679) and (47715__SBML_DOTWSBML_DOT__peg_._1035 or 47715__SBML_DOTWSBML_DOT__peg_._1076 or 47715__SBML_DOTWSBML_DOT__peg_._2671)) or (47715__SBML_DOTWSBML_DOT__peg_._1035 or 47715__SBML_DOTWSBML_DOT__peg_._1076 or 47715__SBML_DOTWSBML_DOT__peg_._2671).
- NADP + Glycolate <-> NADPH + Glyoxalate + H+ in the cytosol. Glycolate:NADP+ oxidoreductase (EC 1.1.1.26, 1.1.1.79), encoded by 47715__SBML_DOTWSBML_DOT__peg_._198 and 47715__SBML_DOTWSBML_DOT__peg_._198.
- NAD + Glycolate <-> NADH + Glyoxalate + H+ in the cytosol. Glycolate:NAD+ oxidoreductase (EC 1.1.1.26, 1.1.1.29, 1.1.99.14), encoded by (47715__SBML_DOTWSBML_DOT__peg_._198 and 47715__SBML_DOTWSBML_DOT__peg_._198) or 47715__SBML_DOTWSBML_DOT__peg_._198.
- H2O + 2-Phosphoglycolate -> Phosphate + Glycolate in the cytosol. 2-Phosphoglycolate phosphohydrolase (EC 3.1.3.18), encoded by 47715__SBML_DOTWSBML_DOT__peg_._1598.
- H+ + Hydroxypyruvate <-> CO2 + Glycolaldehyde in the cytosol. hydroxypyruvate carboxy-lyase (glycolaldehyde-forming) (EC 4.1.1.40), encoded by 47715__SBML_DOTWSBML_DOT__peg_._2173 or 47715__SBML_DOTWSBML_DOT__peg_._2174.